Nitrogen metabolism in an organism or community that the file does not name
Subsystem of NL_bin_36_pep (JianfengLiu1/Biohydrogen_GEMs_iMeta), a genome-scale metabolic model of an organism or community that the file does not name. It holds 6 reactions and 3 genes.
The model file names no subsystems; reactions are grouped by the subsystem or pathway that their identifiers have in BiGG, VMH, KEGG or MetaCyc, so a group may be only a fragment of its pathway.

1. Agmatine deaminase, EC 3.5.3.12
   Agmatine + H2O → N-Carbamoylputrescine + Ammonium  (cytosol)
   Genes: NL_bin_36_GM000956

2. N-carbamoylputrescine amidohydrolase
   N-Carbamoylputrescine + 2 H2O + H+ → Bicarbonate + Ammonium + Putrescine  (cytosol)
   Genes: NL_bin_36_GM000954

3. Carbamate kinase, EC 2.7.2.2
   ATP + CO2 + Ammonium ⇌ ADP + Carbamoyl phosphate + 2 H+  (cytosol)
   Genes: NL_bin_36_GM000647

4. Nitrite Reductase (Ubiquinole-8, periplasm)
   2 H+ [periplasm] + Nitrite [periplasm] + 3 Ubiquinol-8 [cytosol] → 2 H2O [periplasm] + Ammonium [periplasm] + 3 Ubiquinone-8 [cytosol]

5. Glycine cleavage system, cytosol, EC 1.4.4.2, 1.8.1.4, 2.1.2.10
   Glycine + NAD+ + 5,6,7,8-Tetrahydrofolate → CO2 + 5,10-Methylenetetrahydrofolate + NADH + Ammonium  (cytosol)

6. Nitrite Reductase (Menaquinole-8, periplasm)
   2 H+ [periplasm] + 3 Menaquinol 8 [cytosol] + Nitrite [periplasm] → 2 H2O [periplasm] + 3 Menaquinone 8 [cytosol] + Ammonium [periplasm]